Urea cycle in Pseudomonas stutzeri ATCC 14405 CCUG 16156
Subsystem of AGORA2 Pseudomonas stutzeri ATCC 14405 CCUG 16156, a genome-scale metabolic model of Pseudomonas stutzeri ATCC 14405 CCUG 16156, version 2.01. It holds 6 reactions and 8 genes.
Reactions are grouped by the subsystem they have in other AGORA2 strains.

- Acetyl-CoA + L-glutamate → N-acetyl-L-glutamate(2-) + CoA + H+ in the cytoplasm. N-acetylglutamate synthase (EC 2.3.1.1), encoded by 32042.3.3340_19_1.peg or 32042.3.3340_19_1.peg or 32042.3.799_1.peg.
- N(2)-acetyl-L-ornithine + H2O ⇌ Acetate + Ornithine in the cytoplasm. Acetylornithine deacetylase, reversible (EC 3.5.1.14, 3.5.1.16), encoded by 32042.3.2023_10.peg or 32042.3.2479_14.peg.
- Carbamoyl phosphate + Ornithine ⇌ L-citrulline + H+ + phosphate in the cytoplasm. ornithine carbamoyltransferase (EC 2.1.3.3), encoded by 32042.3.1888_21.peg or 32042.3.3231_21.peg.
- 2-acetamido-5-oxopentanoate + NADP+ + phosphate ⇌ N-acetyl-L-gamma-glutamyl phosphate(3-) + H+ + NADPH in the cytoplasm. N-acetyl-g-glutamyl-phosphate reductase (EC 1.2.1.38), encoded by 32042.3.2342_5.peg.
- L-Glutamate 5-semialdehyde → 1-Pyrroline-5-carboxylate + H2O + H+ in the cytoplasm. L-Glutamate 5-Semialdehyde Dehydratase (Spontaneous), no gene assigned.
- S-Adenosylmethioninamine + Putrescine → 5-Methylthioadenosine + H+ + Spermidine in the cytoplasm. Spermidine Synthase (EC 2.5.1.16), encoded by PSTZOBELL_RS03005.